Pentose phosphate pathway, archaea, fructose-6P => ribose-5P in an organism or community that the file does not name
Subsystem of kegg_model (ArnaudBelcour/kegg2bipartitegraph), a genome-scale metabolic model of an organism or community that the file does not name. It holds 3 reactions and 6 genes.

reaction | equation | compartment | EC | gene rule | PMID
R01056: D-ribose-5-phosphate aldose-ketose-isomerase | D-Ribose 5-phosphate -> D-Ribulose 5-phosphate | cytosol | - | K01807 or K01808 | -
R05338: D-arabino-hex-3-ulose-6-phosphate formaldehyde-lyase (D-ribulose-5-phosphate-forming) | D-Ribulose 5-phosphate + Formaldehyde -> D-arabino-Hex-3-ulose 6-phosphate | cytosol | - | K08093 or K13812 or K13831 | -
R05339: D-arabino-hex-3-ulose-6-phosphate isomerase | D-arabino-Hex-3-ulose 6-phosphate -> D-Fructose 6-phosphate | cytosol | - | K08094 or K13831 | -

Genes: K08094, K13831, K08093, K13812, K01807, K01808